1852362.3 (emmamglass/ProbioticsAndWomensHealth): Methane metabolism
Organism: Bacteroides ihuae
7 reactions and 10 genes.
The model file names no subsystems; reactions are grouped by the subsystem or pathway that their identifiers have in BiGG, VMH, KEGG or MetaCyc, so a group may be only a fragment of its pathway.
Identifiers like bhl:Bache_1679 are KEGG genes, often of other species, which seem to stand in for this genome's matching genes.

1. Fructose-Bisphosphate Aldolase, Putative (rxn31335_c), EC 4.1.2.13
   Glycerone-phosphate + Glyceraldehyde3-phosphate ⇌ D-fructose-1,6-bisphosphate  (cytosol)
   Genes: bhl:Bache_1679 or bdo:EL88_18555

2. Phosphofructokinase (rxn34257_c), EC 2.7.1.11
   ATP + D-fructose-6-phosphate ⇌ ADP + H+ + D-fructose-1,6-bisphosphate  (cytosol)
   Genes: bth:BT_3356 or bhl:Bache_3312

3. rxn07849 (rxn07849_c), EC 1.2.99.5
   Formylmethanofuran + H2O ⇌ Methanofuran + Formate  (cytosol)
   Genes: afg:AFULGI_00004370

4. S-FORMYLGLUTATHIONE-HYDROLASE-RXN (rxn38706_c), EC 3.1.2.12
   S-Formylglutathione + H2O ⇌ GSH + Formate + H+  (cytosol)
   Genes: pgi:PG_0425 or hne:HNE_0555

5. Formate dehydrogenase (NADP+) (rxn33750_c), EC 1.17.1.10, 1.2.1.43
   NADP + Formate → NADPH + CO2  (cytosol)
   Genes: dml:Dmul_27610

6. 5,10-methylenetetrahydromethanopterin:glycine hydroxymethyltransferase (rxn15964_c), EC 2.1.2.-, 2.1.2.1
   H4MPT + L-Serine ⇌ 5,10-Methylenetetrahydromethanopterin + H2O + Glycine  (cytosol)
   Genes: bfr:BF2204

7. carbon-monoxide,water:ferredoxin oxidoreductase (rxn33380_c), EC 1.2.7.4
   CO2 + 3 H+ + Reducedferredoxin ⇌ CO + H2O + Oxidizedferredoxin  (cytosol)
   Genes: ddh:Desde_3263

Genes: bhl:Bache_1679, bdo:EL88_18555, bth:BT_3356, bhl:Bache_3312, afg:AFULGI_00004370, bfr:BF2204, pgi:PG_0425, hne:HNE_0555, ddh:Desde_3263, dml:Dmul_27610